# Metabolic pathways - Lacticaseibacillus paracasei W56 (part 5 of 5)
KEGG pathway lcw01100
Organism: Lacticaseibacillus paracasei W56 (Prokaryotes > Bacteria > Bacilli > Lacticaseibacillus)
Genes are placed on KEGG's reference pathway by orthology. The organism may not use every step.

Further reactions:
D-Gal alpha 1->6D-Gal alpha 1->6D-Glucose <=> D-Galactose. D-Gal alpha 1->6D-Gal alpha 1->6D-Glucose + H2O <=> D-Galactose + Melibiose (R05549, EC 3.2.1.22). Catalysed by alpha-galactosidase: agaR, agaS_2.
Raffinose <=> Stachyose. Stachyose + H2O <=> Raffinose + D-Galactose (R03634, EC 3.2.1.22). Catalysed by alpha-galactosidase: agaR, agaS_2.
sn-Glycerol 3-phosphate <=> Glycerone phosphate. sn-Glycerol 3-phosphate + NAD+ <=> Glycerone phosphate + NADH + H+ (R00842, EC 1.1.1.94). Catalysed by glycerol-3-phosphate dehydrogenase (NAD(P)+): gpsA (BN194_10350).
sn-Glycerol 3-phosphate <=> Glycerone phosphate. sn-Glycerol 3-phosphate + NADP+ <=> Glycerone phosphate + NADPH + H+ (R00844, EC 1.1.1.94). Catalysed by glycerol-3-phosphate dehydrogenase (NAD(P)+): gpsA.
sn-Glycerol 3-phosphate <=> Glycerone phosphate. sn-Glycerol 3-phosphate + Oxygen <=> Glycerone phosphate + Hydrogen peroxide (R00846, EC 1.1.3.21). Catalysed by alpha-glycerophosphate oxidase: glpO (BN194_07260).
sn-Glycerol 3-phosphate <=> Glycerol. ATP + Glycerol <=> ADP + sn-Glycerol 3-phosphate (R00847, EC 2.7.1.30). Catalysed by glycerol kinase: glpK (BN194_07280), glpK_2 (BN194_27720).
sn-Glycerol 3-phosphate <=> 1-Acyl-sn-glycerol 3-phosphate. Acyl phosphate + sn-Glycerol 3-phosphate <=> 1-Acyl-sn-glycerol 3-phosphate + Orthophosphate (R12241, EC 2.3.1.275). Catalysed by acyl phosphate:glycerol-3-phosphate acyltransferase: plsY (BN194_16030).
1,2-Diacyl-sn-glycerol <=> Phosphatidate. ATP + 1,2-Diacyl-sn-glycerol <=> ADP + Phosphatidate (R02240, EC 2.7.1.107). Catalysed by diacylglycerol kinase (ATP): BN194_11980.
Diglucosyldiacylglycerol <=> Glycerophosphoglycoglycerolipid. Phosphatidylglycerol + Diglucosyldiacylglycerol <=> 1,2-Diacyl-sn-glycerol + Glycerophosphoglycoglycerolipid (R05081, EC 2.7.8.20). Catalysed by lipoteichoic acid synthase: ltaS1 (BN194_09110), ltaS1_2 (BN194_12550).
1,2-Diacyl-sn-glycerol <=> 1,2-Diacyl-3-alpha-D-glucosyl-sn-glycerol. UDP-glucose + 1,2-Diacyl-sn-glycerol <=> UDP + 1,2-Diacyl-3-alpha-D-glucosyl-sn-glycerol (R10850, EC 2.4.1.337). Catalysed by 1,2-diacylglycerol 3-alpha-glucosyltransferase: BN194_09040.
alpha-Kojibiosyldiacylglycerol <=> Glycerophosphoglycoglycerolipid. Phosphatidylglycerol + alpha-Kojibiosyldiacylglycerol <=> 1,2-Diacyl-sn-glycerol + Glycerophosphoglycoglycerolipid (R10849, EC 2.7.8.20). Catalysed by lipoteichoic acid synthase: ltaS1, ltaS1_2.
N-Acetyl-D-glucosamine 6-phosphate <=> D-Glucosamine 6-phosphate. N-Acetyl-D-glucosamine 6-phosphate + H2O <=> D-Glucosamine 6-phosphate + Acetate (R02059, EC 3.5.1.25). Catalysed by N-acetylglucosamine-6-phosphate deacetylase: manD (BN194_02950), nagA (BN194_19890).
Lactosylceramide <=> Globotriaosylceramide. H2O + Globotriaosylceramide <=> D-Galactose + Lactosylceramide (R05961, EC 3.2.1.22). Catalysed by alpha-galactosidase: agaR, agaS_2.
Globotriaosylceramide <=> Globoside. H2O + Globoside <=> N-Acetyl-D-galactosamine + Globotriaosylceramide (R05963, EC 3.2.1.52). Catalysed by hexosaminidase: BN194_02910.
GM3 <=> GM2. GM2 + H2O <=> GM3 + N-Acetyl-D-galactosamine (R06004, EC 3.2.1.52). Catalysed by hexosaminidase: BN194_02910.
5-Dehydro-4-deoxy-D-glucuronate <=> (4S)-4,6-Dihydroxy-2,5-dioxohexanoate (R04383, EC 5.3.1.17). Catalysed by 4-deoxy-L-threo-5-hexosulose-uronate ketol-isomerase: kduI (BN194_28080).
CDP-diacylglycerol <=> Phosphatidylglycerophosphate. CDP-diacylglycerol + sn-Glycerol 3-phosphate <=> CMP + Phosphatidylglycerophosphate (R01801, EC 2.7.8.5). Catalysed by CDP-diacylglycerol---glycerol-3-phosphate 3-phosphatidyltransferase: pgsA (BN194_10060).
Cardiolipin <=> Phosphatidylglycerol. 2 Phosphatidylglycerol <=> Cardiolipin + Glycerol (R07390, EC 2.7.8.-). Catalysed by cardiolipin synthase A/B: ywnE (BN194_14630), cls (BN194_16560).
D-Glucose 6-phosphate <=> D-Glucose. ATP + D-Glucose <=> ADP + D-Glucose 6-phosphate (R00299, EC 2.7.1.2). Catalysed by glucokinase: glcK.
D-Glucose 6-phosphate <=> D-Fructose 6-phosphate (R00771, EC 5.3.1.9). Catalysed by glucose-6-phosphate isomerase: pgi.
Lactosylceramide sulfate <=> Gangliotriaosylceramide-II3 sulfate. Gangliotriaosylceramide-II3 sulfate + H2O <=> Lactosylceramide sulfate + N-Acetyl-D-galactosamine (R12963, EC 3.2.1.52). Catalysed by hexosaminidase: BN194_02910.
Cys-Gly <=> Glycine + L-Cysteine. Cys-Gly + H2O <=> L-Cysteine + Glycine (R00899, EC 3.4.11.2). Catalysed by aminopeptidase N: pepN (BN194_05410).
Glutathione <=> R-S-Glutathione. RX + Glutathione <=> Halide + R-S-Glutathione (R03522, EC 2.5.1.18). Catalysed by glutathione S-transferase: gstA (BN194_14120).
R-S-Cysteinylglycine <=> S-Substituted L-cysteine. R-S-Cysteinylglycine + H2O <=> S-Substituted L-cysteine + Glycine (R04951, EC 3.4.11.2). Catalysed by aminopeptidase N: pepN.
Glutathione disulfide <=> Glutathione. 2 Glutathione + NADP+ <=> Glutathione disulfide + NADPH + H+ (R00115, EC 1.8.1.7). Catalysed by glutathione reductase (NADPH): GOR (BN194_23200), garB (BN194_27400).
Glutathione disulfide <=> Glutathione. Hydrogen peroxide + 2 Glutathione <=> Glutathione disulfide + 2 H2O (R00274, EC 1.11.1.9). Catalysed by glutathione peroxidase: gpo (BN194_09780).
L-Fuculose 1-phosphate <=> Glycerone phosphate. L-Fuculose 1-phosphate <=> Glycerone phosphate + (S)-Lactaldehyde (R02262, EC 4.1.2.17). Catalysed by L-fuculose-phosphate aldolase: BN194_27880.
Peptide <=> L-Proline. Peptide + H2O <=> L-Proline + Peptide (R00135, EC 3.4.11.5). Catalysed by proline iminopeptidase: fpaP (BN194_08180), fpaP_2 (BN194_20960), fpaP_3 (BN194_21160), pip_2 (BN194_27140).
4-Hydroxy-2-oxoglutarate <=> Glyoxylate. 4-Hydroxy-2-oxoglutarate <=> Pyruvate + Glyoxylate (R00470, EC 4.1.3.42). Catalysed by 2-dehydro-3-deoxyphosphogluconate aldolase / (4S)-4-hydroxy-2-oxoglutarate aldolase: kdgA, kdgA_2.
L-Asparagine <=> L-Aspartate. L-Asparagine + H2O <=> L-Aspartate + Ammonia (R00485, EC 3.5.1.1). Catalysed by L-asparaginase: ansA (BN194_23900).
L-Asparagine <=> L-Aspartate. ATP + L-Aspartate + L-Glutamine + H2O <=> AMP + Diphosphate + L-Asparagine + L-Glutamate (R00578, EC 6.3.5.4). Catalysed by asparagine synthase (glutamine-hydrolysing): asnB (BN194_22990).
ITP <=> IDP. ATP + IDP <=> ADP + ITP (R00722, EC 2.7.4.6). Catalysed by nucleoside-diphosphate kinase: ndk.
Ethanol <=> Acetaldehyde. Ethanol + NAD+ <=> Acetaldehyde + NADH + H+ (R00754, EC 1.1.1.1). Catalysed by acetaldehyde dehydrogenase / alcohol dehydrogenase: ADH2.
Maltose 6'-phosphate <=> D-Glucose 6-phosphate. H2O + Maltose 6'-phosphate <=> D-Glucose + D-Glucose 6-phosphate (R00838, EC 3.2.1.122). Catalysed by maltose-6'-phosphate glucosidase: BN194_28180.
D-Ribose <=> D-Ribose 5-phosphate. ATP + D-Ribose <=> ADP + D-Ribose 5-phosphate (R01051, EC 2.7.1.15). Catalysed by ribokinase: rbsK (BN194_03300).
ADP-ribose <=> D-Ribose 5-phosphate. ADP-ribose + H2O <=> AMP + D-Ribose 5-phosphate (R01054, EC 3.6.1.13, 3.6.1.-). Catalysed by ADP-ribose diphosphatase: nudF (BN194_14870), nudF_2 (BN194_16320).
Butanal <=> Butanoyl-CoA. Butanal + CoA + NAD+ <=> Butanoyl-CoA + NADH + H+ (R01172, EC 1.2.1.10). Catalysed by acetaldehyde dehydrogenase / alcohol dehydrogenase: ADH2.
Butanoylphosphate <=> Butanoyl-CoA. Butanoyl-CoA + Orthophosphate <=> CoA + Butanoylphosphate (R01174, EC 2.3.1.19). Catalysed by phosphate butyryltransferase: ptb (BN194_16420).
Cob(I)alamin <=> Cobamide coenzyme. ATP + Cob(I)alamin <=> Triphosphate + Cobamide coenzyme (R01492, EC 2.5.1.17). Catalysed by cob(I)alamin adenosyltransferase: BN194_24200.
Butanoylphosphate <=> Butanoic acid. ATP + Butanoic acid <=> ADP + Butanoylphosphate (R01688, EC 2.7.2.7). Catalysed by butyrate kinase: buk (BN194_16410).
D-Mannitol 1-phosphate <=> D-Fructose 6-phosphate. D-Mannitol 1-phosphate + NAD+ <=> D-Fructose 6-phosphate + NADH + H+ (R00758, EC 1.1.1.17). Catalysed by mannitol-1-phosphate 5-dehydrogenase: mtlD_2 (BN194_04590), mtlD_3 (BN194_30400).
(S)-Lactaldehyde <=> (S)-Lactate. (S)-Lactaldehyde + NAD+ + H2O <=> (S)-Lactate + NADH + H+ (R01446, EC 1.2.1.22). Catalysed by lactaldehyde dehydrogenase / glycolaldehyde dehydrogenase: aldA.
Nicotinamide-beta-riboside <=> Nicotinamide. Nicotinamide-beta-riboside + Orthophosphate <=> Nicotinamide + alpha-D-Ribose 1-phosphate (R02294, EC 2.4.2.1). Catalysed by purine-nucleoside phosphorylase: deoD.
Nicotinamide D-ribonucleotide <=> NAD+. ATP + Nicotinamide D-ribonucleotide <=> Diphosphate + NAD+ (R00137, EC 2.7.7.18). Catalysed by nicotinate-nucleotide adenylyltransferase: nadD.
Deoxycytidine <=> Deoxyuridine. Deoxycytidine + H2O <=> Deoxyuridine + Ammonia (R02485, EC 3.5.4.5). Catalysed by cytidine deaminase: cdd.
Deoxyuridine <=> dUMP. ATP + Deoxyuridine <=> ADP + dUMP (R02099, EC 2.7.1.21). Catalysed by thymidine kinase: tdk.
Deoxyuridine <=> Uracil. Deoxyuridine + Orthophosphate <=> Uracil + 2-Deoxy-D-ribose 1-phosphate (R02484, EC 2.4.2.2, 2.4.2.3, 2.4.2.1). Catalysed by pyrimidine-nucleoside phosphorylase: pdp; uridine phosphorylase: udp; purine-nucleoside phosphorylase: deoD.
Mannitol <=> D-Mannitol 1-phosphate. Protein N(pi)-phospho-L-histidine + Mannitol <=> Protein histidine + D-Mannitol 1-phosphate (R02704, EC 2.7.1.197). Catalysed by mannitol PTS system EIIA component: mtlF (BN194_30410); mannitol PTS system EIICBA or EIICB component: mtlA (BN194_04580), mtlA_2 (BN194_30430).
beta-D-Fructose 6-phosphate <=> alpha-D-Glucose 6-phosphate. alpha-D-Glucose 6-phosphate <=> beta-D-Fructose 6-phosphate (R02740, EC 5.3.1.9). Catalysed by glucose-6-phosphate isomerase: pgi.
2-Deoxy-D-ribose 1-phosphate <=> 2-Deoxy-D-ribose 5-phosphate (R02749, EC 5.4.2.7). Catalysed by phosphopentomutase: deoB, deoB_2.
2-Deoxy-D-ribose 5-phosphate <=> D-Glyceraldehyde 3-phosphate. 2-Deoxy-D-ribose 5-phosphate <=> D-Glyceraldehyde 3-phosphate + Acetaldehyde (R01066, EC 4.1.2.4). Catalysed by deoxyribose-phosphate aldolase: deoC (BN194_00080), deoC_2 (BN194_02790), deoC_3 (BN194_06410).
2-Deoxy-D-ribose 5-phosphate <=> Deoxyribose. 2-Deoxy-D-ribose 5-phosphate + ADP <=> Deoxyribose + ATP (R02750, EC 2.7.1.15). Catalysed by ribokinase: rbsK.
3-Oxoacyl-[acyl-carrier protein] <=> (3R)-3-Hydroxyacyl-[acyl-carrier protein]. (3R)-3-Hydroxyacyl-[acyl-carrier protein] + NADP+ <=> 3-Oxoacyl-[acyl-carrier protein] + NADPH + H+ (R02767, EC 1.1.1.100). Catalysed by 3-oxoacyl-[acyl-carrier protein] reductase: ymfI, kduD, fabG.
(3R)-3-Hydroxyacyl-[acyl-carrier protein] <=> trans-2,3-Dehydroacyl-[acyl-carrier protein]. (3R)-3-Hydroxyacyl-[acyl-carrier protein] <=> trans-2,3-Dehydroacyl-[acyl-carrier protein] + H2O (R10208, EC 4.2.1.59). Catalysed by 3-hydroxyacyl-[acyl-carrier-protein] dehydratase: fabZ, fabZ_2.
UDP-N-acetylmuramoyl-L-alanine <=> UDP-N-acetylmuramoyl-L-alanyl-D-glutamate. ATP + UDP-N-acetylmuramoyl-L-alanine + D-Glutamate <=> ADP + Orthophosphate + UDP-N-acetylmuramoyl-L-alanyl-D-glutamate (R02783, EC 6.3.2.9). Catalysed by UDP-N-acetylmuramoylalanine--D-glutamate ligase: murD (BN194_14720).
UDP-N-acetylmuramoyl-L-alanyl-gamma-D-glutamyl-L-lysine <=> UDPMurNAc(oyl-L-Ala-D-gamma-Glu-L-Lys-D-Ala-D-Ala). ATP + UDP-N-acetylmuramoyl-L-alanyl-gamma-D-glutamyl-L-lysine + D-Alanyl-D-alanine <=> ADP + Orthophosphate + UDPMurNAc(oyl-L-Ala-D-gamma-Glu-L-Lys-D-Ala-D-Ala) (R04573, EC 6.3.2.10). Catalysed by UDP-N-acetylmuramoyl-tripeptide--D-alanyl-D-alanine ligase: murF.
UDPMurNAc(oyl-L-Ala-D-gamma-Glu-L-Lys-D-Ala-D-Ala) <=> MurAc(oyl-L-Ala-D-gamma-Glu-L-Lys-D-Ala-D-Ala)-diphospho-undecaprenol. UDPMurNAc(oyl-L-Ala-D-gamma-Glu-L-Lys-D-Ala-D-Ala) + di-trans,poly-cis-Undecaprenyl phosphate <=> UMP + MurAc(oyl-L-Ala-D-gamma-Glu-L-Lys-D-Ala-D-Ala)-diphospho-undecaprenol (R05629, EC 2.7.8.13). Catalysed by phospho-N-acetylmuramoyl-pentapeptide-transferase: mraY.
MurAc(oyl-L-Ala-D-gamma-Glu-L-Lys-D-Ala-D-Ala)-diphospho-undecaprenol <=> Undecaprenyl-diphospho-N-acetylmuramoyl-(N-acetylglucosamine)-L-alanyl-gamma-D-glutamyl-L-lysyl-D-alanyl-D-alanine. MurAc(oyl-L-Ala-D-gamma-Glu-L-Lys-D-Ala-D-Ala)-diphospho-undecaprenol + UDP-N-acetyl-alpha-D-glucosamine <=> Undecaprenyl-diphospho-N-acetylmuramoyl-(N-acetylglucosamine)-L-alanyl-gamma-D-glutamyl-L-lysyl-D-alanyl-D-alanine + UDP (R05662, EC 2.4.1.227). Catalysed by UDP-N-acetylglucosamine--N-acetylmuramyl-(pentapeptide) pyrophosphoryl-undecaprenol N-acetylglucosamine transferase: murG.
Undecaprenyl-diphospho-N-acetylmuramoyl-(N-acetylglucosamine)-L-alanyl-gamma-D-glutamyl-L-lysyl-D-alanyl-D-alanine <=> Undecaprenyl-diphospho-N-acetylmuramoyl-(N-acetylglucosamine)-L-alanyl-D-isoglutaminyl-L-lysyl-D-alanyl-D-alanine. ATP + Undecaprenyl-diphospho-N-acetylmuramoyl-(N-acetylglucosamine)-L-alanyl-gamma-D-glutamyl-L-lysyl-D-alanyl-D-alanine + Ammonia <=> ADP + Orthophosphate + Undecaprenyl-diphospho-N-acetylmuramoyl-(N-acetylglucosamine)-L-alanyl-D-isoglutaminyl-L-lysyl-D-alanyl-D-alanine (R05030, EC 6.3.5.13). Catalysed by lipid II isoglutaminyl synthase (glutamine-hydrolysing): BN194_02000; lipid II isoglutaminyl synthase (glutamine-hydrolysing): BN194_13490.
L-Sorbose <=> Sorbose 1-phosphate. Protein N(pi)-phospho-L-histidine + L-Sorbose <=> Protein histidine + Sorbose 1-phosphate (R04076, EC 2.7.1.206). Catalysed by sorbose PTS system EIIA component: levD (BN194_04330); sorbose PTS system EIIB component: sorB (BN194_04340); sorbose PTS system EIIC component: sorA_2 (BN194_04350); sorbose PTS system EIID component: sorM (BN194_04360).
Pantetheine <=> Pantetheine 4'-phosphate. ATP + Pantetheine <=> ADP + Pantetheine 4'-phosphate (R02971, EC 2.7.1.33). Catalysed by type I pantothenate kinase: coaA.
3-Mercaptolactate <=> Mercaptopyruvate. 3-Mercaptolactate + NAD+ <=> Mercaptopyruvate + NADH + H+ (R03104, EC 1.1.1.27). Catalysed by L-lactate dehydrogenase: ldh1, ldh, BN194_27170.
UDP-N-acetylmuramoyl-L-alanine <=> UDP-N-acetylmuramate. ATP + UDP-N-acetylmuramate + L-Alanine <=> ADP + Orthophosphate + UDP-N-acetylmuramoyl-L-alanine (R03193, EC 6.3.2.8). Catalysed by UDP-N-acetylmuramate--alanine ligase: murC (BN194_18950).
2-Carboxy-2,5-dihydro-5-oxofuran-2-acetate <=> 2-Oxo-2,3-dihydrofuran-5-acetate. 2-Carboxy-2,5-dihydro-5-oxofuran-2-acetate <=> 2-Oxo-2,3-dihydrofuran-5-acetate + CO2 (R03470, EC 4.1.1.44). Catalysed by 4-carboxymuconolactone decarboxylase: pcaC (BN194_14090).
2',3'-Cyclic AMP <=> 3'-AMP. 2',3'-Cyclic AMP + H2O <=> 3'-AMP (R03537, EC 3.1.4.16). Catalysed by 2',3'-cyclic-nucleotide 2'-phosphodiesterase / 3'-nucleotidase: ushA (BN194_15530).
3'-AMP <=> Adenosine. 3'-AMP + H2O <=> Adenosine + Orthophosphate (R01562, EC 3.1.3.6). Catalysed by 2',3'-cyclic-nucleotide 2'-phosphodiesterase / 3'-nucleotidase: ushA.
2',3'-Cyclic UMP <=> 3'-UMP. 2',3'-Cyclic UMP + H2O <=> 3'-UMP (R03538, EC 3.1.4.16). Catalysed by 2',3'-cyclic-nucleotide 2'-phosphodiesterase / 3'-nucleotidase: ushA.
3'-UMP <=> Uridine. 3'-UMP + H2O <=> Uridine + Orthophosphate (R01877, EC 3.1.3.6). Catalysed by 2',3'-cyclic-nucleotide 2'-phosphodiesterase / 3'-nucleotidase: ushA.
Carbamate <=> Carbamoyl phosphate. ATP + Carbamate <=> ADP + Carbamoyl phosphate (R01395, EC 6.3.5.5). Catalysed by carbamoyl-phosphate synthase large subunit: carB; carbamoyl-phosphate synthase small subunit: carA.
L-Selenocysteine <=> L-Alanine + Hydrogen selenide. L-Selenocysteine + Reduced acceptor <=> Hydrogen selenide + L-Alanine + Acceptor (R03599, EC 4.4.1.16). Catalysed by cysteine desulfurase / selenocysteine lyase: csd (BN194_13790).
Selenophosphoric acid <=> L-Selenocysteinyl-tRNA(Sec). L-Seryl-tRNA(Sec) + Selenophosphoric acid <=> L-Selenocysteinyl-tRNA(Sec) + Orthophosphate (R08219, EC 2.9.1.1). Catalysed by L-seryl-tRNA(Ser) seleniumtransferase: selA (BN194_28360).
Glutaminyl-tRNA <=> L-Glutamyl-tRNA(Gln). Glutaminyl-tRNA + L-Glutamate + Orthophosphate + ADP <=> L-Glutamyl-tRNA(Gln) + L-Glutamine + ATP + H2O (R03905, EC 6.3.5.7). Catalysed by aspartyl-tRNA(Asn)/glutamyl-tRNA(Gln) amidotransferase subunit A: gatA (BN194_11960); aspartyl-tRNA(Asn)/glutamyl-tRNA(Gln) amidotransferase subunit B: gatB (BN194_11970); aspartyl-tRNA(Asn)/glutamyl-tRNA(Gln) amidotransferase subunit C: gatC (BN194_11950).
L-Glutamyl-tRNA(Gln) <=> L-Glutamate. ATP + L-Glutamate + tRNA(Gln) <=> AMP + Diphosphate + L-Glutamyl-tRNA(Gln) (R03651, EC 6.1.1.24). Catalysed by nondiscriminating glutamyl-tRNA synthetase: gltX.
2',3'-Cyclic CMP <=> 3'-CMP. 2',3'-Cyclic CMP + H2O <=> 3'-CMP (R03929, EC 3.1.4.16). Catalysed by 2',3'-cyclic-nucleotide 2'-phosphodiesterase / 3'-nucleotidase: ushA.
3'-CMP <=> Cytidine. 3'-CMP + H2O <=> Cytidine + Orthophosphate (R02370, EC 3.1.3.6). Catalysed by 2',3'-cyclic-nucleotide 2'-phosphodiesterase / 3'-nucleotidase: ushA.
Globoside <=> alpha-D-Galactosyl-(1->4)-beta-D-galactosyl-(1->4)-beta-D-glucosyl-(1<->1)-ceramide. alpha-D-Galactosyl-(1->4)-beta-D-galactosyl-(1->4)-beta-D-glucosyl-(1<->1)-ceramide + N-Acetyl-D-galactosamine <=> Globoside + H2O (R04184, EC 3.2.1.52). Catalysed by hexosaminidase: BN194_02910.
alpha-D-Galactosyl-(1->4)-beta-D-galactosyl-(1->4)-beta-D-glucosyl-(1<->1)-ceramide <=> Lactosylceramide. alpha-D-Galactosyl-(1->4)-beta-D-galactosyl-(1->4)-beta-D-glucosyl-(1<->1)-ceramide + H2O <=> D-Galactose + Lactosylceramide (R03618, EC 3.2.1.22). Catalysed by alpha-galactosidase: agaR, agaS_2.
N-Acetyl-D-galactosaminyl-(N-acetylneuraminyl)-D-galactosyl-D-glucosylceramide <=> GM3. N-Acetyl-D-galactosaminyl-(N-acetylneuraminyl)-D-galactosyl-D-glucosylceramide + H2O <=> GM3 + N-Acetyl-D-galactosamine (R04586, EC 3.2.1.52). Catalysed by hexosaminidase: BN194_02910.
L-Selenocystathionine <=> Selenohomocysteine. L-Selenocystathionine + H2O <=> Selenohomocysteine + Ammonia + Pyruvate (R04941, EC 4.4.1.13). Catalysed by cysteine-S-conjugate beta-lyase: metC, metB; cysteine-S-conjugate beta-lyase: patB, malY, patB_2.
Selenohomocysteine <=> L-Selenomethionine. Selenohomocysteine + 5-Methyltetrahydropteroyltri-L-glutamate <=> L-Selenomethionine + Tetrahydropteroyltri-L-glutamate (R09365, EC 2.1.1.14). Catalysed by 5-methyltetrahydropteroyltriglutamate--homocysteine methyltransferase: metE.
L-Selenomethionine <=> Selenomethionyl-tRNA(Met). ATP + L-Selenomethionine + tRNA(Met) <=> AMP + Diphosphate + Selenomethionyl-tRNA(Met) (R04773, EC 6.1.1.10). Catalysed by methionyl-tRNA synthetase: metG (BN194_27130).
GA2 <=> Lactosylceramide. GA2 + H2O <=> Lactosylceramide + N-Acetyl-D-galactosamine (R03492, EC 3.2.1.52). Catalysed by hexosaminidase: BN194_02910.
2',3'-Cyclic GMP <=> Guanosine 3'-phosphate. 2',3'-Cyclic GMP + H2O <=> Guanosine 3'-phosphate (R05135, EC 3.1.4.16). Catalysed by 2',3'-cyclic-nucleotide 2'-phosphodiesterase / 3'-nucleotidase: ushA.
Guanosine 3'-phosphate <=> Guanosine. Guanosine 3'-phosphate + H2O <=> Guanosine + Orthophosphate (R02148, EC 3.1.3.6). Catalysed by 2',3'-cyclic-nucleotide 2'-phosphodiesterase / 3'-nucleotidase: ushA.
trans-3-Chloroallyl aldehyde <=> trans-3-Chloro-2-propene-1-ol. trans-3-Chloro-2-propene-1-ol + NAD+ <=> trans-3-Chloroallyl aldehyde + NADH + H+ (R05233, EC 1.1.1.1). Catalysed by acetaldehyde dehydrogenase / alcohol dehydrogenase: ADH2.
cis-3-Chloroallyl aldehyde <=> cis-3-Chloro-2-propene-1-ol. cis-3-Chloro-2-propene-1-ol + NAD+ <=> cis-3-Chloroallyl aldehyde + NADH + H+ (R05234, EC 1.1.1.1). Catalysed by acetaldehyde dehydrogenase / alcohol dehydrogenase: ADH2.
Chloroacetic acid <=> Glycolate. Chloroacetic acid + H2O <=> Glycolate + Hydrochloric acid (R05287, EC 3.8.1.2). Catalysed by 2-haloacid dehalogenase: yfnB (BN194_08780).
4-Chlorocatechol <=> 5-Chloro-2-hydroxymuconic semialdehyde. 4-Chlorocatechol + Oxygen <=> 5-Chloro-2-hydroxymuconic semialdehyde (R05406, EC 1.13.11.2). Catalysed by catechol 2,3-dioxygenase: BN194_13460.
D-Sorbitol <=> Sorbitol 6-phosphate. Protein N(pi)-phospho-L-histidine + D-Sorbitol <=> Protein histidine + Sorbitol 6-phosphate (R05820, EC 2.7.1.198). Catalysed by glucitol/sorbitol PTS system EIIA component: BN194_09940, pts38A (BN194_28450); glucitol/sorbitol PTS system EIIB component: srlE (BN194_28460); glucitol/sorbitol PTS system EIIC component: srlA (BN194_28470).
Sorbitol 6-phosphate <=> Sorbose 1-phosphate. Sorbitol 6-phosphate + NADP+ <=> Sorbose 1-phosphate + NADPH + H+ (R03234, EC 1.1.1.-). Catalysed by L-sorbose 1-phosphate reductase: sorE (BN194_04300).
Sorbitol 6-phosphate <=> D-Fructose 6-phosphate. Sorbitol 6-phosphate + NAD+ <=> D-Fructose 6-phosphate + NADH + H+ (R07133, EC 1.1.1.140). Catalysed by sorbitol-6-phosphate 2-dehydrogenase: sorD (BN194_04190), sorD_2 (BN194_04320), sorD_3 (BN194_28500).
(R)-Lipoate <=> Lipoyl-AMP. ATP + (R)-Lipoate <=> Diphosphate + Lipoyl-AMP (R07770, EC 6.3.1.20). Catalysed by lipoate---protein ligase: lplJ.
N-Acetyl-D-galactosamine <=> N-Acetyl-D-galactosamine 6-phosphate. N-Acetyl-D-galactosamine + Protein N(pi)-phospho-L-histidine <=> N-Acetyl-D-galactosamine 6-phosphate + Protein histidine (R08366, EC 2.7.1.-). Catalysed by N-acetylgalactosamine PTS system EIIA component: BN194_04480, agaF (BN194_28020); N-acetylgalactosamine PTS system EIIB component: agaV (BN194_28040); N-acetylgalactosamine PTS system EIID component: agaD_3 (BN194_28030).
D-Galactosamine <=> D-Galactosamine 6-phosphate. D-Galactosamine + Protein N(pi)-phospho-L-histidine <=> D-Galactosamine 6-phosphate + Protein histidine (R08367, EC 2.7.1.-). Catalysed by N-acetylgalactosamine PTS system EIIA component: BN194_04480, agaF.
1D-chiro-Inositol <=> 1-Keto-D-chiro-inositol. 1D-chiro-Inositol + NAD+ <=> 1-Keto-D-chiro-inositol + NADH + H+ (R09951, EC 1.1.1.369). Catalysed by myo-inositol 2-dehydrogenase / D-chiro-inositol 1-dehydrogenase: iolG, yrbE.
Linamarin <=> Acetone cyanohydrin. Linamarin + H2O <=> Acetone cyanohydrin + beta-D-Glucose (R10040, EC 3.2.1.21). Catalysed by beta-glucosidase: bglB.
(S)-2-Aminobutanoate <=> 2-Oxobutanoate. (S)-2-Aminobutanoate + 2-Oxoglutarate <=> 2-Oxobutanoate + L-Glutamate (R10991, EC 2.6.1.42). Catalysed by branched-chain amino acid aminotransferase: ilvE.
(S)-2-Aminobutanoate <=> gamma-L-Glutamyl-L-2-aminobutyrate. ATP + L-Glutamate + (S)-2-Aminobutanoate <=> ADP + Orthophosphate + gamma-L-Glutamyl-L-2-aminobutyrate (R10993, EC 6.3.2.2). Catalysed by glutamate---cysteine ligase: gshAB.
(R)-Lipoate <=> Enzyme N6-(lipoyl)lysine. ATP + (R)-Lipoate + [Lipoyl-carrier protein]-L-lysine <=> Protein N6-(lipoyl)lysine + AMP + Diphosphate (R11143, EC 6.3.1.20). Catalysed by lipoate---protein ligase: lplJ.
Isomaltose <=> D-Glucose. Isomaltose + H2O <=> alpha-D-Glucose + D-Glucose (R01718, EC 3.2.1.10). Catalysed by oligo-1,6-glucosidase: malL, agl.
Acyl-[acyl-carrier protein] <=> Acyl phosphate. Acyl-[acyl-carrier protein] + Orthophosphate <=> Acyl phosphate + Acyl-carrier protein (R12240, EC 2.3.1.274). Catalysed by phosphate acyltransferase: plsX (BN194_17940).
(R)-Lipoate <=> Lipoylprotein. ATP + (R)-Lipoate + Glycine cleavage system H <=> Lipoylprotein + AMP + Diphosphate (R12433, EC 6.3.1.20). Catalysed by lipoate---protein ligase: lplJ.
Dihydrolipoate <=> Dihydrolipoyl-AMP. ATP + Dihydrolipoate <=> Dihydrolipoyl-AMP + Diphosphate (R12434). Catalysed by lipoate---protein ligase: lplJ.
Daidzin <=> Daidzein. Daidzin + H2O <=> Daidzein + beta-D-Glucose (R13051, EC 3.2.1.21). Catalysed by beta-glucosidase: bglB.
Acyl-[acyl-carrier protein] + Malonyl-[acyl-carrier protein] <=> 3-Oxoacyl-[acyl-carrier protein] + CO2 + Acyl-carrier protein (R02768, EC 2.3.1.179). Catalysed by 3-oxoacyl-[acyl-carrier-protein] synthase II: fabF.

Other genes on the map:
BN194_01190: Putative cation-transporting ATPase MJ1226 [K01535; EC 7.1.2.1]
atpB (BN194_13560): ATP synthase subunit a [K02108]
atpF (BN194_13580): ATP synthase subunit b [K02109]
atpE (BN194_13570): ATP synthase subunit c [K02110]
atpA (BN194_13600): ATP synthase subunit alpha [K02111; EC 7.1.2.2, 7.2.2.1]
atpD (BN194_13620): ATP synthase subunit beta [K02112; EC 7.1.2.2, 7.2.2.1]
atpH (BN194_13590): ATP synthase subunit delta [K02113]
atpC (BN194_13630): ATP synthase epsilon chain [K02114]
atpG (BN194_13610): ATP synthase gamma chain [K02115]
nagB (BN194_30440): Glucosamine-6-phosphate deaminase [K02564; EC 3.5.99.6]
pbpF (BN194_08770): Penicillin-binding protein 1F [K03693]
yjlD (BN194_24330): NADH dehydrogenase-like protein yjlD [K03885; EC 1.6.5.9]
ponA (BN194_16720): Penicillin-binding protein 1A [K05366; EC 2.4.99.28, 3.4.16.4]
dacA (BN194_02140): D-alanyl-D-alanine carboxypeptidase dacA [K07258; EC 3.4.16.4]
pbpB (BN194_14700): Penicillin-binding protein 2B [K08724]
pbpF_2 (BN194_19090): Penicillin-binding protein 1F [K12555; EC 2.4.99.28, 3.4.16.4]
yqgF (BN194_18440): Uncharacterized protein yqgF [K21465]

Modules complete in this genome:
Cysteine biosynthesis, serine => cysteine (M00021)
C10-C20 isoprenoid biosynthesis, bacteria (M00364)
Adenine ribonucleotide biosynthesis, IMP => ADP,ATP (M00049)
Guanine ribonucleotide biosynthesis, IMP => GDP,GTP (M00050)
Pyrimidine ribonucleotide biosynthesis, UMP => UDP/UTP,CDP/CTP (M00052)
Deoxyribonucleotide biosynthesis, ADP/GDP/CDP/UDP => dATP/dGTP/dCTP/dUTP (M00053)
C1-unit interconversion, prokaryotes (M00140)
Formaldehyde assimilation, ribulose monophosphate pathway (M00345)
Glycolysis, core module involving three-carbon compounds (M00002)
Gluconeogenesis, oxaloacetate => fructose-6P (M00003)
PRPP biosynthesis, ribose-5P => PRPP (M00005)
Pentose phosphate pathway, oxidative phase, glucose-6P => ribulose-5P (M00006)
Glycolysis (Embden-Meyerhof pathway), glucose => pyruvate (M00001)
Proline biosynthesis, glutamate => proline (M00015)
Coenzyme A biosynthesis, pantothenate => CoA (M00120)
UDP-Glc biosynthesis, Glc => UDP-Glc (M00549)
Ascorbate degradation, ascorbate => D-xylulose-5P (M00550)
Galactose degradation, Leloir pathway, galactose => alpha-D-glucose-1P (M00632)
UDP-Gal biosynthesis, Gal => UDP-Gal (M00554)
F-type ATPase, prokaryotes and chloroplasts (M00157)
Phosphate acetyltransferase-acetate kinase pathway, acetyl-CoA => acetate (M00579)
Pentose phosphate pathway, archaea, fructose-6P => ribose-5P (M00580)
Fatty acid biosynthesis, initiation (M00082)
Fatty acid biosynthesis, elongation (M00083)
Pyruvate oxidation, pyruvate => acetyl-CoA (M00307)
dTDP-L-Rha biosynthesis, Glc-1P => dTDP-L-Rha (M00793)
Glycogen biosynthesis, glucose-1P => glycogen/starch (M00854)
Pyrimidine deoxyribonucleotide biosynthesis, UDP => dTTP (M00938)
UDP-GlcNAc biosynthesis, prokaryotes, Fru-6P => UDP-GlcNAc (M00909)
Thiamine salvage pathway, HMP/HET => TMP (M00899)
UDP-MurNAc biosynthesis, Fru-6P => UDP-MurNAc (M00995)

Related pathways:
Glycolysis / Gluconeogenesis; Citrate cycle (TCA cycle); Pentose phosphate pathway; Pentose and glucuronate interconversions; Fructose and mannose metabolism; Galactose metabolism; Ascorbate and aldarate metabolism; Fatty acid biosynthesis; Mycolic acid biosynthesis; Ubiquinone and other terpenoid-quinone biosynthesis; Oxidative phosphorylation; Arginine biosynthesis; Purine metabolism; Pyrimidine metabolism; Alanine, aspartate and glutamate metabolism; Glycine, serine and threonine metabolism; Monobactam biosynthesis; Cysteine and methionine metabolism; Valine, leucine and isoleucine degradation; Valine, leucine and isoleucine biosynthesis; Lysine biosynthesis; Lysine degradation; Arginine and proline metabolism; Carbapenem biosynthesis; Histidine metabolism; Tyrosine metabolism; Phenylalanine metabolism; Chlorocyclohexane and chlorobenzene degradation; Benzoate degradation; Tryptophan metabolism; Phenylalanine, tyrosine and tryptophan biosynthesis; Taurine and hypotaurine metabolism; Selenocompound metabolism; Cyanoamino acid metabolism; D-Amino acid metabolism; Glutathione metabolism; Starch and sucrose metabolism; Other glycan degradation; Amino sugar and nucleotide sugar metabolism; Streptomycin biosynthesis; Polyketide sugar unit biosynthesis; Acarbose and validamycin biosynthesis; O-Antigen nucleotide sugar biosynthesis; Exopolysaccharide biosynthesis; Peptidoglycan biosynthesis; Teichoic acid biosynthesis; Glycerolipid metabolism; Inositol phosphate metabolism; Glycerophospholipid metabolism; Sphingolipid metabolism; Pyruvate metabolism; Xylene degradation; Chloroalkane and chloroalkene degradation; Naphthalene degradation; Aminobenzoate degradation; Glyoxylate and dicarboxylate metabolism; Propanoate metabolism; Styrene degradation; Butanoate metabolism; C5-Branched dibasic acid metabolism; One carbon pool by folate; Methane metabolism; Carbon fixation by Calvin cycle; Other carbon fixation pathways; Thiamine metabolism; Riboflavin metabolism; Vitamin B6 metabolism; Nicotinate and nicotinamide metabolism; Pantothenate and CoA biosynthesis; Biotin metabolism; Lipoic acid metabolism; Folate biosynthesis; Porphyrin metabolism; Terpenoid backbone biosynthesis; Nitrogen metabolism; Sulfur metabolism; Degradation of flavonoids; Biosynthesis of various plant secondary metabolites
